Cardiolipin Biosynthesis CL(15:0/a-17:0/i-18:0/23:0) (SMP0222757)

Organism: Homo sapiens
Category: Metabolite Pathway / Metabolic

Summary
Cardiolipin (CL) is an important component of the inner mitochondrial membrane where it constitutes about 20% of the total lipid composition. It is essential for the optimal function of numerous enzymes that are involved in mitochondrial energy metabolism (Wikipedia). Cardiolipin biosynthesis occurs mainly in the mitochondria, but there also exists an alternative synthesis route for CDP-diacylglycerol that takes place in the endoplasmic reticulum. This second route may supplement this pathway. All membrane-localized enzymes are coloured dark green in the image. First, dihydroxyacetone phosphate (or glycerone phosphate) from glycolysis is used by the cytosolic enzyme glycerol-3-phosphate dehydrogenase [NAD(+)] to synthesize sn-glycerol 3-phosphate. Second, the mitochondrial outer membrane enzyme glycerol-3-phosphate acyltransferase esterifies an acyl-group to the sn-1 position of sn-glycerol 3-phosphate to form 1-acyl-sn-glycerol 3-phosphate (lysophosphatidic acid or LPA). Third, the enzyme 1-acyl-sn-glycerol-3-phosphate acyltransferase converts LPA into phosphatidic acid (PA or 1,2-diacyl-sn-glycerol 3-phosphate) by esterifying an acyl-group to the sn-2 position of the glycerol backbone. PA is then transferred to the inner mitochondrial membrane to continue cardiolipin synthesis. Fourth, magnesium-dependent phosphatidate cytidylyltransferase catalyzes the conversion of PA into CDP-diacylglycerol. Fifth, CDP-diacylglycerol--glycerol-3-phosphate 3-phosphatidyltransferase synthesizes phosphatidylglycerophosphate (PGP). Sixth, phosphatidylglycerophosphatase and protein-tyrosine phosphatase dephosphorylates PGP to form phosphatidylglycerol (PG). Last, cardiolipin synthase catalyzes the synthesis of cardiolipin by transferring a phosphatidyl group from a second CDP-diacylglycerol to PG. It requires a divalent metal cation cofactor.

Reactions among these elements
1. Dihydroxyacetone phosphate + NADH => Glycerol 3-phosphate + NAD; enzyme: Glycerol-3-phosphate dehydrogenase [NAD(+)], cytoplasmic (GPD1)
2. CDP-DG(15:0/15:0) + Glycerol 3-phosphate => PGP(15:0/15:0) + Cytidine monophosphate; enzyme: CDP-diacylglycerol--glycerol-3-phosphate 3-phosphatidyltransferase, mitochondrial

Proteins
Glycerol-3-phosphate dehydrogenase [NAD(+)], cytoplasmic (GPD1, P21695); 1-Acyl-sn-glycerol-3-phosphate acyltransferase epsilon (AGPAT5, Q9NUQ2); Phosphatidate cytidylyltransferase 2 (CDS2, O95674); CDP-diacylglycerol--glycerol-3-phosphate 3-phosphatidyltransferase, mitochondrial (PGS1, Q32NB8); Phosphatidylglycerophosphatase and protein-tyrosine phosphatase 1 (PTPMT1, Q8WUK0); Cardiolipin synthase (CRLS1, Q9UJA2); Glycerol-3-phosphate acyltransferase

Genes in the diagram
GPAM

Metabolites
CDP-DG(15:0/15:0); Coenzyme A; Cytidine monophosphate; Cytidine triphosphate; Dihydroxyacetone phosphate; Glycerol 3-phosphate; Hydrogen Ion; LysoPA(15:0/0:0); NAD; NADH; Oleoyl-CoA; PA(15:0/15:0); PG(16:0/16:0); PGP(15:0/15:0); Phosphate; Pyrophosphate; Tetradecanoyl-CoA ; Water

References
PMID 16678169, PMID 21173190, PMID 22409430, PMID 16460752, PMID 24549054, PMID 7772607, PMID 14702039, PMID 17974005